One subsystem of output_pathwaytools_HS (PaulineGHG/aucomana), a genome-scale metabolic model of an organism or community that the file does not name: 3 reactions and 3 genes.

reaction | equation | compartment | EC | gene rule | PMID
UTP-glucose-1-phosphate uridylyltransferase | α-D-glucopyranose 1-phosphate + H+ + UTP <-> UDP-α-D-glucose + diphosphate | cytosol | - | EcHS_A1344 | -
phosphoglucomutase, alpha-D-glucose phosphate-specific | α-D-glucopyranose 1-phosphate <-> D-glucopyranose 6-phosphate | cytosol | - | EcHS_A0735 | -
glucose-6-phosphate isomerase | D-glucopyranose 6-phosphate <-> β-D-fructofuranose 6-phosphate | cytosol | - | EcHS_A4264 | -

Genes: EcHS_A1344, EcHS_A4264, EcHS_A0735

Subsystem: sucrose degradation II (sucrose synthase)